One subsystem of AGORA2 Bacillus cereus Q1, a genome-scale metabolic model of Bacillus cereus Q1, version 2.01: 10 reactions and 20 genes.

reaction | equation | compartment | EC | gene rule | PMID
N-acetylglutamate synthase | Acetyl-CoA + L-glutamate → N-acetyl-L-glutamate(2-) + CoA + H+ | cytosol | 2.3.1.1 | 361100.6.3960_19_1.peg or 361100.6.3960_19_1.peg | -
Acetylornithine deacetylase, reversible | N(2)-acetyl-L-ornithine + H2O ⇌ Acetate + Ornithine | cytosol | 3.5.1.14, 3.5.1.16 | 361100.6.318_14.peg or 361100.6.3958_8.peg | -
L Citrulline N5 carbamoyldihydrolase | L-citrulline + H2O + 2 H+ ⇌ CO2 + Ammonium + Ornithine | cytosol | - | WP_000337581.1 or WP_000285210.1 or BCQ_RS17980 | -
Glycine Amidinotransferase, Cytosolic | L-arginine + Glycine ⇌ guanidinoacetic acid + Ornithine | cytosol | 2.1.4.1 | BCQ_RS03695 or BCQ_RS16095 or WP_000667676.1 | -
ornithine carbamoyltransferase | Carbamoyl phosphate + Ornithine ⇌ L-citrulline + H+ + phosphate | cytosol | 2.1.3.3 | 361100.6.3957_21.peg | -
Ornithine Decarboxylase | H+ + Ornithine → CO2 + Putrescine | cytosol | 4.1.1.17 | WP_000280635.1 or BCQ_RS07550 | -
Spermidine Synthase | S-Adenosylmethioninamine + Putrescine → 5-Methylthioadenosine + H+ + Spermidine | cytosol | 2.5.1.16 | BCQ_RS26345 or WP_001123989.1 or WP_000424696.1 or BCQ_RS25485 | -
N-acetyl-g-glutamyl-phosphate reductase | 2-acetamido-5-oxopentanoate + NADP+ + phosphate ⇌ N-acetyl-L-gamma-glutamyl phosphate(3-) + H+ + NADPH | cytosol | 1.2.1.38 | 361100.6.3959_5.peg | -
Arginase | L-arginine + H2O → Ornithine + Urea | cytosol | 3.5.3.1 | WP_000711569.1 or WP_000054635.1 or BCQ_RS00875 | -
L-Glutamate 5-Semialdehyde Dehydratase (Spontaneous) | L-Glutamate 5-semialdehyde → 1-Pyrroline-5-carboxylate + H2O + H+ | cytosol | - | - | -

Genes: 361100.6.3960_19_1.peg, 361100.6.318_14.peg, 361100.6.3958_8.peg, 361100.6.3959_5.peg, WP_000711569.1, WP_000054635.1, BCQ_RS00875, WP_000337581.1, WP_000285210.1, BCQ_RS17980, BCQ_RS03695, BCQ_RS16095, WP_000667676.1, 361100.6.3957_21.peg, WP_000280635.1, BCQ_RS07550, BCQ_RS26345, WP_001123989.1, WP_000424696.1, BCQ_RS25485

Subsystem: Urea cycle